Ubiquinone synthesis in an organism that the file does not name
Subsystem of ecMouseGEM (ecModels, model), a genome-scale metabolic model of an organism that the file does not name. It holds 10 reactions and 3 genes.

- 4-hydroxyphenylpyruvate + H+ + NADH → NAD+ + 4-hydroxyphenyllactate in the mitochondria. 3- (4-Hydroxyphenyl-)Lactate Formation, no gene assigned.
- 4-hydroxyphenyllactate → H2O + 4-coumarate in the mitochondria. 4-Hydroxycinnamate Formation, no gene assigned.
- ATP + CoA + 4-coumarate → AMP + PPi + 4-coumaroyl-CoA in the mitochondria. P-Coumaroyl Coenzyme A Formation (EC 6.2.1.12), no gene assigned.
- CoA + H2O + NAD+ + 4-coumaroyl-CoA → acetyl-CoA + H+ + NADH + 4-hydroxybenzoyl-CoA in the mitochondria. 4-Hydroxybenzoyl Coenzyme A Formation, no gene assigned.
- H2O + 4-hydroxybenzoyl-CoA → 4-hydroxybenzoate + CoA + H+ in the mitochondria. 4-Hydroxybenzoate Formation, no gene assigned.
- 3-decaprenyl-4-hydroxybenzoate + H+ + NADH + O2 → 3,4-dihydroxy-5-all-trans-decaprenylbenzoate + H2O + NAD+ in the mitochondria. Hydroxylation of 3-Decaprenyl-4-Hydroxybenzoate (NADH), no gene assigned.
- 2-methoxy-6-(all-trans-decaprenyl)phenol [mitochondria] + O2 [mitochondria] + 2.9394e-05 prot_Q8R1S0 [cytosol] → H2O [mitochondria] + 2-Decaprenyl-6-Methoxy-1,4-Benzoquinone [mitochondria]. Ubiquinone Biosynthesis Monooxgenase Coq6 (No1), encoded by Coq6.
- SAM + 2-Decaprenyl-6-Methoxy-1,4-Benzoquinone → H+ + SAH + 2-Decaprenyl-6-Methoxy-3-Methyl-1,4-Benzoquinone in the mitochondria. Ubiquinone Biosynthesis Methyltransferase Coq5, no gene assigned.
- H+ [mitochondria] + NADPH [mitochondria] + O2 [mitochondria] + 2-Decaprenyl-6-Methoxy-3-Methyl-1,4-Benzoquinone [mitochondria] + 0.041646 prot_P97478 [cytosol] → H2O [mitochondria] + NADP+ [mitochondria] + 2-Decaprenyl-5-Hydroxy-6-Methoxy-3-Methyl-1,4-Benzoquinone [mitochondria]. Ubiquinone Biosynthesis Coq7 (No1), encoded by Coq7.
- SAM [mitochondria] + 2-Decaprenyl-5-Hydroxy-6-Methoxy-3-Methyl-1,4-Benzoquinone [mitochondria] + 0.011574 prot_Q8BMS4 [cytosol] → H+ [mitochondria] + SAH [mitochondria] + ubiquinone [mitochondria]. Methyltransferase Coq3 (No1), encoded by Coq3.

Genes: Coq3, Coq6, Coq7